Xylan Metabolism in an organism or community that the file does not name
Subsystem of lane121s003978_shovill (franciscozorrilla/soil_auxo), a genome-scale metabolic model of an organism or community that the file does not name. It holds 4 reactions and 1 gene.
The model file names no subsystems; reactions are grouped by the subsystem or pathway that their identifiers have in BiGG, VMH, KEGG or MetaCyc, so a group may be only a fragment of its pathway.

- H2O + Xylan (4 backbone units, 1 glcur side chain) <=> D-Glucuronate + Xylotetraose in the cytosol. Alpha-glucuronidase, de-branching xylan, no gene assigned. MetaNetX MNXR100232.
- 3 H2O + Xylotetraose <=> 4 D-Xylose in the cytosol. Exo-xylosidase, encoded by contig00020_40. MetaNetX MNXR105258.
- 2 H2O + Xylotriose <=> 3 D-Xylose in the cytosol. Exo-xylosidase, encoded by contig00020_40. MetaNetX MNXR105259.
- H2O + Xylobiose <=> 2 D-Xylose in the cytosol. Exo-xylosidase, encoded by contig00020_40. MetaNetX MNXR105260.